A KEGG organism pathway
Organism: Bacillus cereus F837/76 (Prokaryotes > Bacteria > Bacilli > Bacillus)
The steps and any description are KEGG's general ones. This genome's genes are matched to them by orthology.

Reactions
5-Aminopentanoate <=> 5-Oxopentanoate. 5-Aminopentanoate + 2-Oxoglutarate <=> 5-Oxopentanoate + L-Glutamate (R02274, EC 2.6.1.48). Catalysed by 4-aminobutyrate aminotransferase / (S)-3-amino-2-methylpropionate transaminase / 5-aminovalerate transaminase: bcf_01850.
5-Oxopentanoate <=> Glutarate. 5-Oxopentanoate + NAD+ + H2O <=> Glutarate + NADH + H+ (R02401, EC 1.2.1.20). Catalysed by succinate-semialdehyde dehydrogenase / glutarate-semialdehyde dehydrogenase: bcf_01860.
Acetoacetyl-CoA => Acetyl-CoA. 2 Acetyl-CoA <=> CoA + Acetoacetyl-CoA (R00238, EC 2.3.1.9). Catalysed by acetyl-CoA C-acetyltransferase: bcf_17995, bcf_20010, bcf_26830.
L-Lysine <=> D-Lysine (R00460, EC 5.1.1.10). Catalysed by amino-acid racemase: bcf_11150, bcf_23850.
[Dihydrolipoyllysine-residue succinyltransferase] S-glutaryldihydrolipoyllysine => Glutaryl-CoA. Glutaryl-CoA + Enzyme N6-(dihydrolipoyl)lysine <=> CoA + [Dihydrolipoyllysine-residue succinyltransferase] S-glutaryldihydrolipoyllysine (R02571, EC 2.3.1.61). Catalysed by 2-oxoglutarate dehydrogenase E2 component (dihydrolipoamide succinyltransferase): bcf_06300.
Enzyme N6-(dihydrolipoyl)lysine => Enzyme N6-(lipoyl)lysine. Enzyme N6-(dihydrolipoyl)lysine + NAD+ <=> Enzyme N6-(lipoyl)lysine + NADH + H+ (R07618, EC 1.8.1.4). Catalysed by dihydrolipoyl dehydrogenase: bcf_13570, bcf_19720, bcf_20690.
L-Lysine <=> (3S)-3,6-Diaminohexanoate (R00461, EC 5.4.3.2). Catalysed by lysine 2,3-aminomutase: bcf_11520.
Acetoacetate + Butanoyl-CoA => Acetoacetyl-CoA. Butanoyl-CoA + Acetoacetate <=> Butanoic acid + Acetoacetyl-CoA (R01365, EC 2.8.3.9). Catalysed by acetate CoA/acetoacetate CoA-transferase alpha subunit: bcf_11495; acetate CoA/acetoacetate CoA-transferase beta subunit: bcf_11500.
D-Lysine <=> 6-Amino-2-oxohexanoate. D-Lysine + 2-Oxo acid <=> 6-Amino-2-oxohexanoate + D-Amino acid (R02851, EC 2.6.1.21). Catalysed by D-alanine transaminase: bcf_11310, bcf_26215.
4-Trimethylammoniobutanal => 4-Trimethylammoniobutanoate. 4-Trimethylammoniobutanal + NAD+ + H2O <=> 4-Trimethylammoniobutanoate + NADH + H+ (R03283, EC 1.2.1.3). Catalysed by aldehyde dehydrogenase (NAD+): bcf_06510, bcf_13855, bcf_17615.

This pathway is Lysine degradation - Bacillus cereus F837/76.
KEGG pathway bcf00310
Class: Metabolism > Amino acid metabolism
